Organism: Homo sapiens
Category: Metabolic

## Description
A triglyceride (TG, triacylglycerol, TAG, or triacylglyceride) is an ester derived from glycerol and three fatty acids. Triglycerides are the main constituents of body fat in humans and other animals, as well as vegetable fat. They are also present in the blood to enable the bidirectional transference of adipose fat and blood glucose from the liver, and are a major component of human skin oils. (Wikipedia) De novo biosynthesis of triglycerides is also known as the phosphatidic acid pathway, and it is mainly associated with the liver and adipose tissue. All membrane-localized enzymes are coloured dark green in the image. First, dihydroxyacetone phosphate (or glycerone phosphate) from glycolysis is used by the cytosolic enzyme glycerol-3-phosphate dehydrogenase [NAD(+)] to synthesize sn-glycerol 3-phosphate. Second, the mitochondrial outer membrane enzyme glycerol-3-phosphate acyltransferase esterifies an acyl-group to the sn-1 position of sn-glycerol 3-phosphate to form 1-acyl-sn-glycerol 3-phosphate (lysophosphatidic acid or LPA). The next three steps are localized to the endoplasmic reticulum membrane. The enzyme 1-acyl-sn-glycerol-3-phosphate acyltransferase converts LPA into phosphatidic acid (1,2-diacyl-sn-glycerol 3-phosphate) by esterifying an acyl-group to the sn-2 position of the glycerol backbone. Next, magnesium-dependent phosphatidate phosphatase catalyzes the conversion of phosphatidic acid into diacylglycerol. Last, the enzyme diacylglycerol O-acyltransferase synthesizes triacylglycerol from diacylglycerol and a fatty acyl-CoA.

## Reactions and transport
1. NADH + Dihydroxyacetone phosphate + Hydrogen Ion => NAD + Glycerol 3-phosphate; catalyst: Glycerol-3-phosphate dehydrogenase [NAD(+)], cytoplasmic (GPD1)
2. Isononadecanoyl-CoA + Glycerol 3-phosphate => Coenzyme A + LPA(i-19:0/0:0); catalyst: Glycerol-3-phosphate acyltransferase 1, mitochondrial (GPAM)
3. LPA(i-19:0/0:0) + Isoheneicosanoyl-CoA => Coenzyme A + PA(i-19:0/i-21:0); catalyst: 1-acyl-sn-glycerol-3-phosphate acyltransferase alpha (AGPAT1)
4. PA(i-19:0/i-21:0) + Water => DG(i-19:0/i-21:0/0:0) + Phosphate; catalyst: Phosphatidate phosphatase LPIN1 (LPIN1)
5. DG(i-19:0/i-21:0/0:0) + Anteisopentadecanoyl-CoA => Coenzyme A + TG(i-19:0/i-21:0/a-15:0); catalyst: Diacylglycerol O-acyltransferase 1 (DGAT1)

## Linked pathways
Glycolysis via Dihydroxyacetone phosphate

## Proteins
Glycerol-3-phosphate acyltransferase 1, mitochondrial (GPAM, Q9HCL2); Glycerol-3-phosphate dehydrogenase [NAD(+)], cytoplasmic (GPD1, P21695); 1-acyl-sn-glycerol-3-phosphate acyltransferase alpha (AGPAT1, Q99943); Diacylglycerol O-acyltransferase 1 (DGAT1, O75907); Phosphatidate phosphatase LPIN1 (LPIN1, Q14693)

## Metabolites
Anteisopentadecanoyl-CoA; Coenzyme A; DG(i-19:0/i-21:0/0:0); Dihydroxyacetone phosphate; Glycerol 3-phosphate; Hydrogen Ion; Isoheneicosanoyl-CoA; Isononadecanoyl-CoA; LPA(i-19:0/0:0); NAD; NADH; PA(i-19:0/i-21:0); Phosphate; TG(i-19:0/i-21:0/a-15:0); Water

## References
PMID 18238778, PMID 21873652, PMID 16214399, PMID 8944226, PMID 24549054, PMID 7772607, PMID 14702039, PMID 17974005

Pathway: De Novo Triacylglycerol Biosynthesis TG(i-19:0/i-21:0/a-15:0) (SMP0039763, PW040667)